One subsystem of AGORA2 Escherichia coli DEC2A, a genome-scale metabolic model of Escherichia coli DEC2A, version 2.01: 13 reactions and 12 genes.

- ATP + pantetheine <=> ADP + H+ + Pantetheine 4-phosphate in the cytosol. ATP:Pantothenate 4-Phosphotransferase (EC 2.7.1.33), encoded by 868138.3.4668_7.peg. MetaNetX MNXR5843.
- ATP + H+ + Pantetheine 4-phosphate => Dephospho-CoA + Diphosphate in the cytosol. Phosphopantetheine Adenylyltransferase (Ec 2.7.7.3), encoded by 868138.3.4243_15.peg or 868138.3.4244_15.peg. MetaNetX MNXR4514.
- ATP + Dephospho-CoA => ADP + CoA + H+ in the cytosol. Dephospho Coenzyme A Kinase (EC 2.7.1.24), encoded by 868138.3.356_12.peg. Rhea 18248; KEGG R00130; MetaNetX MNXR97762.
- 2-Dehydropantoate <=> 3-methyl-2-oxobutanoate + formaldehyde in the cytosol. 2 dehydropantoate formaldehyde lyase 3 methyl 2 oxobutanoate forming, encoded by BD68_RS01595. MetaNetX MNXR7147.
- 3-methyl-2-oxobutanoate + H2O + 5,10-Methylenetetrahydrofolate => 2-Dehydropantoate + 5,6,7,8-Tetrahydrofolate in the cytosol. 3-methyl-2-oxobutanoate hydroxymethyltransferase (EC 2.1.2.11), encoded by 868138.3.388.peg. MetaNetX MNXR3626.
- 2-Dehydropantoate + H+ + NADPH => NADP+ + (R)-Pantoate in the cytosol. 2-dehydropantoate 2-reductase (EC 1.1.1.169), encoded by 868138.3.736.peg.
- beta-alanine + ATP + (R)-Pantoate => AMP + H+ + (R)-Pantothenate + Diphosphate in the cytosol. pantothenate synthase (EC 6.3.2.1), encoded by 868138.3.387.peg. MetaNetX MNXR4088.
- ATP + (R)-Pantothenate => D-4-Phosphopantothenate + ADP + H+ in the cytosol. Pantothenate Kinase (EC 2.7.1.33), encoded by 868138.3.4668_7.peg. Rhea 16376; KEGG R03018; MetaNetX MNXR103050.
- D-4-Phosphopantothenate + ATP + L-cysteine => N-((R)-4-Phosphopantothenoyl)-L-cysteine + AMP + H+ + Diphosphate in the cytosol. Phosphopantothenate-Cysteine Ligase (EC 6.3.2.-, 6.3.2.5), encoded by BD68_RS03715. Rhea 25159; KEGG R04230; MetaNetX MNXR103120.
- N-((R)-4-Phosphopantothenoyl)-L-cysteine + H+ => CO2 + Pantetheine 4-phosphate in the cytosol. Phosphopantothenoylcysteine Decarboxylase (EC 4.1.1.36), encoded by 868138.3.4249.peg. Rhea 16796; KEGG R03269; MetaNetX MNXR103098.
- D-4-Phosphopantothenate + CTP + L-cysteine => N-((R)-4-Phosphopantothenoyl)-L-cysteine + CMP + H+ + Diphosphate in the cytosol. (R)-4-Phosphopantothenate:L-Cysteine Ligase Ec:6.3.2.5, encoded by 868138.3.4249.peg. MetaNetX MNXR4400.
- apoprotein + CoA => acyl carrier protein + H+ + adenosine 3,5-bismonophosphate(4-) in the cytosol. acyl-carrier protein synthase (EC 2.7.8.7), encoded by BD68_RS08840. MetaNetX MNXR81542.
- acyl carrier protein + H2O => apoprotein + H+ + Pantetheine 4-phosphate in the cytosol. [acyl-carrier-protein] phosphodiesterase (EC 3.1.4.14), encoded by BD68_RS19285. MetaNetX MNXR81549.

Genes: BD68_RS01595, BD68_RS08840, BD68_RS19285, 868138.3.356_12.peg, 868138.3.736.peg, 868138.3.388.peg, 868138.3.387.peg, 868138.3.4668_7.peg, 868138.3.4249.peg, BD68_RS03715, 868138.3.4243_15.peg, 868138.3.4244_15.peg

Subsystem: CoA synthesis